One subsystem of yeast (arianccbasile/FBA_OLISSIPO_Winter_School), a genome-scale metabolic model of an organism or community that the file does not name: 19 reactions and 20 genes.
The model file names no subsystems; reactions are grouped by the subsystem or pathway that their identifiers have in BiGG, VMH, KEGG or MetaCyc, so a group may be only a fragment of its pathway.

reaction | equation | compartment | EC | gene rule | PMID
Homoserine O trans acetylase | Acetyl-CoA + L-Homoserine <=> CoA + O Acetyl L homoserine | cytosol | 2.3.1.31 | sp_P08465_MET2_YEAST | -
O acetylhomoserine  thiol  lyase | Hydrogen sulfide + O Acetyl L homoserine => Acetate + H+ + L-Homocysteine | cytosol | 2.5.1.49 | sp_P06106_CYSD_YEAST | -
Adenosylhomocysteinase | S-Adenosyl-L-homocysteine + H2O <=> Adenosine + L-Homocysteine | cytosol | 3.3.1.1 | sp_P39954_SAHH_YEAST | -
Cystathionine beta synthase | L-Homocysteine + L-Serine => L-Cystathionine + H2O | cytosol | 4.2.1.22 | sp_P32582_CBS_YEAST | -
Cystathionine g lyase | L-Cystathionine + H2O => 2-Oxobutanoate + L-Cysteine + Ammonium | cytosol | 4.4.1.1 | G_sp_P31373_CYS3_YEAST or sp_P38716_YHR2_YEAST | -
Metb1 | L-Cysteine + O Acetyl L homoserine => Acetate + L-Cystathionine + H+ | cytosol | 2.5.1.48 | sp_P47164_MET7_YEAST | -
Cystathionine b-lyase | L-Cystathionine + H2O => L-Homocysteine + Ammonium + Pyruvate | cytosol | 4.4.1.8 | sp_P43623_METC_YEAST | -
Homocysteine S-methyltransferase | S-Adenosyl-L-methionine + L-Homocysteine => S-Adenosyl-L-homocysteine + H+ + L-Methionine | cytosol | 2.1.1.10 | G_sp_Q08985_SAM4_YEAST or sp_Q12525_MHT1_YEAST | -
Methionine adenosyltransferase | ATP + H2O + L-Methionine => S-Adenosyl-L-methionine + Phosphate + Diphosphate | cytosol | 2.5.1.6 | G_sp_P10659_METK1_YEAST or sp_P19358_METK2_YEAST | -
Methionine g lyase | H2O + L-Methionine => 2-Oxobutanoate + Ammonium + Methanethiol | cytosol | 4.4.1.11 | - | -
Methionine oxidation (spontaneous) | Hydrogen peroxide + L-Methionine => H2O + L-Methionine Sulfoxide | cytosol | - | none (spontaneous) | -
L-methionine-S-oxide reductase | L-Methionine Sulfoxide + Reduced thioredoxin => H2O + L-Methionine + Oxidized thioredoxin | cytosol | 1.8.4.14 | G_sp_P17967_PDI_YEAST or sp_P40029_MSRA_YEAST or sp_Q12404_MPD1_YEAST | -
Methionine oxidation 2 (spontaneous) | Hydrogen peroxide + L-Methionine => H2O + L-methionine-R-sulfoxide | cytosol | - | none (spontaneous) | -
L-methionine-R-sulfoxide reductase | L-methionine-R-sulfoxide + Reduced thioredoxin => H2O + L-Methionine + Oxidized thioredoxin | cytosol | 1.8.4.14 | G_sp_P17967_PDI_YEAST or sp_P25566_MXR2_YEAST or sp_P40029_MSRA_YEAST or sp_Q12404_MPD1_YEAST or (G_sp_P25566_MXR2_YEAST and sp_Q12404_MPD1_YEAST) | -
Methionine synthase | 5-Methyltetrahydrofolate + L-Homocysteine => H+ + L-Methionine + 5,6,7,8-Tetrahydrofolate | cytosol | 2.1.1.13 | sp_P05694_METE_YEAST | -
METS | 5-Methyltetrahydrofolate + L-Homocysteine => L-Methionine + 5,6,7,8-Tetrahydrofolate | cytosol | 2.1.1.13 | sp_P05694_METE_YEAST | -
Homoserine O-succinyltransferase | L-Homoserine + Succinyl-CoA => CoA + O-Succinyl-L-homoserine | cytosol | 2.3.1.46 | - | -
O succinylhomoserine lyase  H2S | Hydrogen sulfide + O-Succinyl-L-homoserine => L-Homocysteine + Succinate | cytosol | 2.5.1.-, 2.5.1.48 | sp_P38716_YHR2_YEAST | -
O succinylhomoserine lyase  elimination   reversible | H2O + O-Succinyl-L-homoserine => 2-Oxobutanoate + H+ + Ammonium + Succinate | cytosol | 4.2.99.9 | G_sp_P38716_YHR2_YEAST or sp_Q04533_METX_YEAST | -

Genes: sp_P39954_SAHH_YEAST, sp_P06106_CYSD_YEAST, G_sp_P31373_CYS3_YEAST, sp_P38716_YHR2_YEAST, sp_P43623_METC_YEAST, sp_P32582_CBS_YEAST, G_sp_Q08985_SAM4_YEAST, sp_Q12525_MHT1_YEAST, sp_P08465_MET2_YEAST, G_sp_P10659_METK1_YEAST, sp_P19358_METK2_YEAST, sp_P47164_MET7_YEAST, sp_P05694_METE_YEAST, G_sp_P17967_PDI_YEAST, sp_P40029_MSRA_YEAST, sp_Q12404_MPD1_YEAST, sp_P25566_MXR2_YEAST, G_sp_P25566_MXR2_YEAST, G_sp_P38716_YHR2_YEAST, sp_Q04533_METX_YEAST

Subsystem: Methionine Metabolism